One subsystem of NT5021 (franciscozorrilla/melanie_screen_GEMs), a genome-scale metabolic model of an organism or community that the file does not name: 4 reactions and 4 genes.
The model file names no subsystems; reactions are grouped by the subsystem or pathway that their identifiers have in BiGG, VMH, KEGG or MetaCyc, so a group may be only a fragment of its pathway.

reaction | equation | compartment | EC | gene rule | PMID
FRD5 | Fumarate + Menaquinol 6 => Succinate + Menaquinone 6 | cytosol | 1.3.99.1 | - | -
Pyruvate carboxylase | ATP + Bicarbonate + Pyruvate => ADP + H+ + Oxaloacetate + Phosphate | cytosol | 6.4.1.1 | NZ_AP021898_1_213 or NZ_AP021898_1_2216 | -
Pyruvate dehydrogenase (dihydrolipoamide dehydrogenase) reversible | NAD+ + Dihydrolipoamide => H+ + NADH + Lipoamide | cytosol | 1.8.1.4 | NZ_AP021898_1_1872 | -
Oxoglutarate dehydrogenase (lipoamide) | 2-Oxoglutarate + H+ + Lipoamide <=> CO2 + S Succinyldihydrolipoamide | cytosol | 1.2.4.2 | NZ_AP021898_1_1877 | -

Subsystem: TCA cycle